Citric Acid Cycle in an organism or community that the file does not name
Subsystem of SRR9275409.asm1 (Gibbons-Lab/2021_microbiome_course_data), a genome-scale metabolic model of an organism or community that the file does not name. It holds 15 reactions and 15 genes.
The model file names no subsystems; reactions are grouped by the subsystem or pathway that their identifiers have in BiGG, VMH, KEGG or MetaCyc, so a group may be only a fragment of its pathway.

- FADH2 + Fumarate => FAD + Succinate in the cytosol. FRD (EC 1.3.5.1), encoded by k141_88_62.
- ATP + CoA + Succinate <=> ADP + Phosphate + Succinyl-CoA in the cytosol. Succinyl-CoA synthetase (ADP-forming) (EC 6.2.1.5), encoded by k141_88_15.
- Fumarate + Menaquinol 8 => Menaquinone 8 + Succinate in the cytosol. Fumarate reductase, encoded by k141_88_62.
- 2-Demethylmenaquinol 8 + Fumarate => 2-Demethylmenaquinone 8 + Succinate in the cytosol. Fumarate reductase (EC 1.3.99.1), encoded by k141_88_62.
- Fumarate + H2O <=> L-Malate in the cytosol. Fumarase (EC 4.2.1.2), encoded by k141_111_36 or k141_68_145.
- L-Malate + NAD+ <=> H+ + NADH + Oxaloacetate in the cytosol. Malate dehydrogenase (EC 1.1.1.299, 1.1.1.37), encoded by k141_42_30.
- Acetyl-CoA + H2O + Oxaloacetate => Citrate + CoA + H+ in the cytosol. Citrate synthase (EC 2.3.3.1, 2.3.3.16, 2.3.3.3), encoded by k141_68_45.
- Citrate <=> Isocitrate in the cytosol. Aconitate hydratase (EC 4.2.1.3), encoded by k141_68_47 or (k141_25_4 and k141_25_5).
- Cis-Aconitate + H2O <=> Isocitrate in the cytosol. Aconitase (half-reaction B, Isocitrate hydro-lyase) (EC 4.2.1.3), encoded by k141_68_47.
- Isocitrate + NADP+ <=> 2-Oxoglutarate + CO2 + NADPH in the cytosol. Isocitrate dehydrogenase (NADP) (EC 1.1.1.42), encoded by k141_68_46.
- 2-Oxoglutarate + CoA + NAD+ => CO2 + NADH + Succinyl-CoA in the cytosol. 2-Oxogluterate dehydrogenase (EC 1.2.1.52, 1.2.4.2, 1.8.1.4, 2.3.1.61), encoded by k141_88_67.
- 2-Oxoglutarate + CoA + 2 Oxidized ferredoxin => CO2 + 2 Reduced ferredoxin + H+ + Succinyl-CoA in the cytosol. MNXR84838, encoded by k141_88_193 and k141_88_194.
- 2-Oxoglutarate + H+ => CO2 + Succinic semialdehyde in the cytosol. 2 oxoglutarate decarboxylase (EC 4.1.1.71), encoded by k141_79_128.
- Citrate <=> Cis-Aconitate + H2O in the cytosol. Aconitase (half-reaction A, Citrate hydro-lyase) (EC 4.2.1.3), encoded by k141_68_47.
- FADH2 + Fumarate => FAD + Succinate in the cytosol. Succinate dehydrogenase (EC 1.3.5.1), encoded by k141_39_57 or k141_88_62.

Genes: k141_68_47, k141_25_4, k141_25_5, k141_88_67, k141_68_45, k141_88_62, k141_111_36, k141_68_145, k141_68_46, k141_88_193, k141_88_194, k141_42_30, k141_79_128, k141_39_57, k141_88_15